A KEGG organism pathway
Organism: Caulobacter sp. ErkDOM-YI (Prokaryotes > Bacteria > Alphaproteobacteria > Caulobacter)
Derived from the reference map by orthology, which does not show that the pathway is active here.
Only part of this genome's gene assignments is listed here.

## Reactions
  UDP-N-acetyl-alpha-D-glucosamine => UDP-2-acetamido-2,6-dideoxy-beta-L-arabino-hexos-4-ulose. UDP-N-acetyl-alpha-D-glucosamine <=> UDP-2-acetamido-2,6-dideoxy-beta-L-arabino-hexos-4-ulose + H2O (R09697, EC 4.2.1.115). Catalysed by UDP-N-acetylglucosamine 4,6-dehydratase: pseB (ACN2C6_16015).
  ADP-D-glycero-beta-D-manno-heptose <=> ADP-L-glycero-beta-D-manno-heptose (R05176, EC 5.1.3.20). Catalysed by ADP-L-glycero-D-manno-heptose 6-epimerase: rfaD (ACN2C6_07790).
  N-Acetyl-alpha-D-glucosamine 1-phosphate => UDP-N-acetyl-alpha-D-glucosamine. UTP + N-Acetyl-alpha-D-glucosamine 1-phosphate <=> Diphosphate + UDP-N-acetyl-alpha-D-glucosamine (R00416, EC 2.7.7.23). Catalysed by bifunctional UDP-N-acetylglucosamine pyrophosphorylase / glucosamine-1-phosphate N-acetyltransferase: glmU (ACN2C6_10750).

Name of this pathway: O-Antigen nucleotide sugar biosynthesis - Caulobacter sp. ErkDOM-YI
KEGG pathway caue00541
Class: Metabolism > Glycan biosynthesis and metabolism
